Reactions with no subsystem in Bifidobacterium bifidum (metagenomic species pangenome msp_0419) (part 2 of 3)
Subsystem of Gut microbiome atlas model msp_0419, a genome-scale metabolic model of Bifidobacterium bifidum (metagenomic species pangenome msp_0419). It holds 497 reactions.

155. fatty-acid-CoA ligase (octadecenoate transport via vectoral Co-A coupling) (rxn08455), EC 6.2.1.3
   ATP + CoA + H+ + octadecenoate -> PPi + AMP + Octadecenoyl-CoA  (cytosol)

156. Lysophospholipase L1 (2-acylglycerophosphotidate, n-C14:1) (periplasm) (rxn08798), EC 3.1.1.5
   H2O + 1-tetradec-7-enoyl-sn-glycerol 3-phosphate -> H+ + Glycerol-3-phosphate + tetradecenoate  (cytosol)

157. fatty-acid-CoA ligase (tetradecenoate transport via vectoral Co-A coupling) (rxn08451), EC 6.2.1.3
   ATP + CoA + H+ + tetradecenoate -> PPi + AMP + Tetradecenoyl-CoA  (cytosol)

158. 1-tetradecanoyl-sn-glycerol 3-phosphate O-acyltransferase (n-C12:0) (rxn08083), EC 2.3.1.51
   Dodecanoyl-ACP + 1-dodecanoyl-sn-glycerol 3-phosphate -> ACP + 1,2-didodecanoyl-sn-glycerol 3-phosphate  (cytosol)

159. Lysophospholipase L1 (2-acylglycerophosphotidate, n-C12:0) (periplasm) (rxn08796), EC 3.1.1.5
   H2O + 1-dodecanoyl-sn-glycerol 3-phosphate -> H+ + Glycerol-3-phosphate + ddca  (cytosol)

160. fatty-acid-CoA ligase (dodecanoate transport via vectoral Co-A coupling) (rxn08449), EC 6.2.1.3
   ATP + CoA + H+ + ddca -> PPi + AMP + Lauroyl-CoA  (cytosol)

161. Glycerone phosphate phosphohydrolase (alkaline optimum) (rxn00743), EC 3.1.3.1
   H2O + Glycerone-phosphate -> Phosphate + H+ + Glycerone  (cytosol)

162. Dethiobiotin:sulfur sulfurtransferase (rxn00796), EC 2.8.1.6
   2 S + Dethiobiotin -> BIOT + H2S  (cytosol)

163. Biotin:apo-[acetyl-CoA:carbondioxide ligase (ADP-forming)] ligase (rxn06726), EC 6.3.4.15
   ATP + H+ + BIOT + Apo-[acetyl-CoA carboxylase] -> PPi + AMP + Holo-[acetyl-CoA carboxylase]  (cytosol)

164. protein N6-(octanoyl)lysine:sulfur sulfurtransferase (rxn07581), EC 2.8.1.8
   2 S-Adenosyl-L-methionine + 2 H2S + Protein N6-(octanoyl)lysine -> 2 L-Methionine + 2 5'-Deoxyadenosine + Protein N6-(lipoyl)lysine  (cytosol)

165. Formate acetyltransferase-glycine (rxn06768), EC 1.97.1.4
   S-Adenosyl-L-methionine + Dihydroflavodoxin + [Formate C-acetyltransferase]-glycine <-> L-Methionine + 5'-Deoxyadenosine + Flavodoxin semiquinone + [Formate C-acetyltransferase]-glycin-2-yl radical  (cytosol)

166. L-methionine:thioredoxin-disulfide S-oxidoreductase (rxn07437), EC 1.8.4.11, 1.8.4.13
   H2O + L-Methionine + trdox <-> trdrd + L-Methionine (S)-S-oxide  (cytosol)

167. cysteine synthase (Thiosulfate) (rxn05733), EC 4.2.99.8, 2.5.1.47, 2.5.1.49
   H2S2O3 + O-Acetyl-L-serine + trdrd -> Acetate + Sulfite + L-Cysteine + trdox  (cytosol)

168. peptide-L-methionine:thioredoxin-disulfide S-oxidoreductase (rxn06595), EC 1.8.4.11
   H2O + trdox + Peptide-L-methionine <-> trdrd + Peptide-L-methionine (S)-S-oxide  (cytosol)

169. 2'-Deoxyribonucleoside diphosphate:oxidized-thioredoxin (rxn06641), EC 1.17.4.1
   trdrd + Ribonucleoside diphosphate -> H2O + 2'-Deoxyribonucleoside diphosphate + trdox  (cytosol)

170. peptide-methionine:thioredoxin-disulfide S-oxidoreductase (rxn07438), EC 1.8.4.12
   H2O + trdox + Peptide-L-methionine <-> trdrd + Peptide-L-methionine (R)-S-oxide  (cytosol)

171. 2'-Deoxyribonucleoside triphosphate:oxydized-thioredoxin (rxn06648), EC 1.17.4.2
   Ribonucleoside triphosphate + trdrd -> H2O + 2'-Deoxyribonucleoside triphosphate + trdox  (cytosol)

172. L-methionine:thioredoxin-disulfide S-oxidoreductase [L-methionine (rxn07439), EC 1.8.4.14
   H2O + L-Methionine + trdox <-> trdrd + L-Methionine (R)-S-oxide  (cytosol)

173. acetyl-phosphate ammonia:thioredoxin disulfide (rxn11676), EC 1.21.4.2
   Phosphate + Glycine + 2 H+ + trdrd -> H2O + NH3 + Acetylphosphate + trdox  (cytosol)

174. acetyl-phosphate methylamine:thioredoxin disulfide (rxn11677), EC 1.21.4.3
   H2O + Methanamine + Acetylphosphate + trdox <-> Phosphate + 2 H+ + Sarcosine + trdrd  (cytosol)

175. acetyl-phosphate trimethylamine:thioredoxin disulfide (rxn11678), EC 1.21.4.4
   Phosphate + 2 H+ + BET + trdrd -> H2O + Acetylphosphate + (CH3)3N + trdox  (cytosol)

176. sn-Glycero-3-phospho-1-inositol glycerophosphohydrolase (rxn00889), EC 3.1.4.44, 3.1.4.46
   H2O + sn-glycero-3-Phospho-1-inositol -> Glycerol-3-phosphate + L-Inositol  (cytosol)

177. 5-Methyltetrahyfrofolate:(acceptor) oxidoreductase (rxn00909), EC 1.5.1.20, 1.7.99.5
   5-10-Methylenetetrahydrofolate + FADH2 <-> FAD + 5-Methyltetrahydrofolate  (cytosol)

178. Phenol sulfate sulfohydrolase (rxn00925), EC 3.1.6.1
   H2O + Arylsulfate -> Sulfate + H+ + Phenol  (cytosol)

179. S-(5-deoxy-D-ribos-5-yl)-L-homocysteine homocysteine-lyase (rxn00955), EC 4.4.1.21
   H2O + S-Ribosylhomocysteine -> D-Ribose + Homocysteine  (cytosol)

180. N-D-ribosylpurine ribohydrolase (rxn01683), EC 3.2.2.1
   H2O + Nebularine <-> D-Ribose + Purine  (cytosol)

181. Purine nucleoside:orthophosphate ribosyltransferase (rxn01684), EC 2.4.2.1
   Phosphate + H+ + Nebularine <-> Purine + Ribose 1-phosphate  (cytosol)

182. Pyrimidine-nucleoside:orthophosphate alpha-D-ribosyltransferase (rxn01650), EC 2.4.2.2
   Phosphate + N-D-Ribosylpyrimidine <-> Pyrimidine + Ribose 1-phosphate  (cytosol)

183. citrate hydro-lyase (rxn00973), EC 4.2.1.3
   Citrate <-> Isocitrate  (cytosol)

184. Lactose 6-phosphate galactohydrolase (rxn01228), EC 3.2.1.23
   H2O + Lactose-6-phosphate -> Phosphate + H+ + LACT  (cytosol)

185. Lactose galactohydrolase (rxn00816), EC 3.2.1.108, 3.2.1.23
   H2O + LACT -> D-Glucose + Galactose  (cytosol)

186. D-Galactose:oxygen 6-oxidoreductase (rxn00815), EC 1.1.3.9
   O2 + Galactose -> H2O2 + D-galacto-Hexodialdose  (cytosol)

187. aldose-1-epimerase (rxn08582), EC 5.1.3.3
   beta D-Galactose <-> Galactose  (cytosol)

188. butanoate:NAD+ delta2-oxidoreductase (rxn01237), EC 1.3.1.31
   NADH + H+ + 2-Butenoate -> NAD + Butyrate  (cytosol)

189. Dihydrolipoamide:NAD+ oxidoreductase (rxn01241), EC 1.8.1.4
   NAD + Dihydrolipoamide <-> NADH + H+ + Lipoamide  (cytosol)

190. N-Acyl-O-acetylneuraminate O-acetylesterase (rxn01321), EC 3.1.1.53
   H2O + N-Acetyl-O-acetylneuraminate -> Acetate + H+ + Neu5Ac  (cytosol)

191. ATP:kanamycin 3'-O-phosphotransferase (rxn01378), EC 2.7.1.95
   ATP + Kanamycin A -> ADP + Kanamycin 3'-phosphate  (cytosol)

192. 3-Hydroxy-2-methylpropanoate:NAD+ oxidoreductase (rxn01480), EC 1.1.1.31, 1.1.1.35
   NADH + H+ + 3-Oxo-2-methylpropanoate -> NAD + 3-Hydroxyisobutyrate  (cytosol)

193. succinyl-CoA:3-hydroxy-3-methylglutarate CoA-transferase (rxn01503), EC 2.8.3.13
   Succinyl-CoA + Meglutol <-> Succinate + HMG-CoA  (cytosol)

194. Pyrimidine-5'-nucleotide phosphoribo(deoxyribo)hydrolase (rxn01562), EC 3.2.2.10
   H2O + Pyrimidine 5'-nucleotide -> 3 H+ + ribose-5-phosphate + Pyrimidine  (cytosol)

195. Shikimate:NADP+ 5-oxidoreductase (rxn01741), EC 1.1.1.25
   NADPH + H+ + 5-Dehydroshikimate -> NADP + Shikimate  (cytosol)

196. 2-Acyl-sn-glycero-3-phosphocholine acylhydrolase (rxn01982), EC 3.1.1.5
   H2O + 3-Lysolecithin -> Carboxylic acid + H+ + Glycerophosphocholine  (cytosol)

197. (R)-10-Hydroxystearate 10-hydro-lyase (rxn02023), EC 4.2.1.53
   H2O + Oleate -> (R)-10-Hydroxystearate  (cytosol)

198. D-O-Phosphoserine phosphohydrolase (rxn02046), EC 3.1.3.3
   H2O + D-O-Phosphoserine -> Phosphate + H+ + D-Serine  (cytosol)

199. 2-Propyn-1-al:NAD+ oxidoreductase (rxn02106), EC 1.2.1.3
   H2O + NAD + 2-Propyn-1-al -> NADH + 2 H+ + Propynoate  (cytosol)

200. dTDPglucose 4-epimerase (rxn02138), EC 5.1.3.2
   dTDPglucose <-> dTDP-galactose  (cytosol)

201. 2-Acetolactate methylmutase (rxn02187), EC 5.4.99.3, 1.1.1.86
   2-Oxo-3-hydroxyisovalerate -> ALCTT  (cytosol)

202. 2-Acetolactate carboxy-lyase (rxn02113), EC 4.1.1.5
   H+ + ALCTT <-> CO2 + ACTN  (cytosol)

203. 3'-Ribonucleotide phosphohydrolase (rxn02195), EC 3.1.3.6
   H2O + 3'-Ribonucleotide -> Phosphate + H+ + Ribonucleoside  (cytosol)

204. (2R,3S)-2,3-dimethylmalate hydro-lyase (dimethylmaleate-forming) (rxn02203), EC 4.2.1.85
   (2R,3S)-2,3-Dimethylmalate <-> H2O + Dimethylmaleic acid  (cytosol)

205. 1-Palmitoylglycerol-3-phosphate:NADP+ oxidoreductase (rxn02410), EC 1.1.1.101
   NADPH + H+ + Palmitoylglycerone phosphate -> NADP + 1-Palmitoylglycerol 3-phosphate  (cytosol)

206. Nucleoside-2',3'-cyclic-phosphate 3'-nucleotidohydrolase (rxn02454), EC 3.1.4.16
   H2O + 2',3'-Cyclic nucleotide -> Nucleoside 3'-phosphate  (cytosol)

207. Hydrogen selenide:NADP+ oxidoreductase (rxn02570), EC 1.8.1.2
   4 NADPH + 2 H+ + Selenite -> 3 H2O + 4 NADP + Selenide  (cytosol)

208. Galactosylglycerol galactohydrolase (rxn02581), EC 3.2.1.23
   H2O + Galactosylglycerol -> Glycerol + Galactose  (cytosol)

209. (S,S)-Butane-2,3-diol:NAD+ oxidoreductase (rxn02632), EC 1.1.1.76
   NAD + (S,S)-2,3-Butanediol <-> NADH + H+ + (S)-Acetoin  (cytosol)

210. Digalactosylceramide galactohydrolase (rxn02822), EC 3.2.1.22
   H2O + Digalactosylceramide -> Galactose + Cerebroside  (cytosol)

211. L-Glutaminyl-peptide gamma-gluramyltransferase (cyclizing) (rxn02849), EC 2.3.2.5
   H+ + L-Glutaminyl-peptide -> NH3 + 5-Oxoprolyl-peptide  (cytosol)

212. N-Acetylmuramoyl-Ala amidohydrolase (rxn02875), EC 3.5.1.28
   H2O + N-Acetylmuramoyl-Ala <-> L-Alanine + N-Acetyl-D-muramoate  (cytosol)

213. N-Acetylmuramoyl-Ala amidohydrolase (rxn14346), EC 3.5.1.28
   H2O + N-Acetylmuramoyl-Ala <-> L-Alanine + N-Acetylmuramate  (cytosol)

214. O-Succinylbenzoyl-CoA 1,4-dihydroxy-2-naphthoate-lyase (rxn02898), EC 4.1.3.36
   Succinylbenzoyl-CoA -> CoA + 1-4-Dihydroxy-2-naphthoate  (cytosol)

215. Trihexosylceramide N-acetylhexosaminohydrolase (rxn02922), EC 3.2.1.52
   H2O + Globoside -> N-Acetyl-D-chondrosamine + Trihexosylceramide  (cytosol)

216. 3-Phospho-D-erythronate hydro-lyase (rxn02936), EC 4.2.1.11
   3-Phospho-D-erythronate <-> H2O + Phosphoenol-4-deoxy-3-tetrulosonate  (cytosol)

217. (S)-4-Amino-5-oxopentanoate:NADP+ 5-oxidoreductase (rxn02990), EC 1.2.1.41
   NADP + Phosphate + L-Glutamate1-semialdehyde <-> NADPH + L-Glutamyl 1-phosphate  (cytosol)

218. Androstan-3alpha,17beta-diol:NAD+ oxidoreductase (rxn03008), EC 1.1.1.53
   NADH + H+ + Androstanolone -> NAD + Androstan-3alpha,17beta-diol  (cytosol)

219. Glycodeoxycholate amidohydrolase (rxn03094), EC 3.5.1.24
   H2O + Glycodeoxycholate <-> Glycine + Deoxycholate  (cytosol)

220. aminopeptidase (pro-gly) (rxn08133), EC 3.4.11.2
   H2O + L-Prolinylglycine <-> Glycine + L-Proline  (cytosol)

221. proline oxidase (rxn13741), EC 1.5.1.2
   L-Proline + Ubiquinone-8 -> H+ + 1-Pyrroline-5-carboxylate + Ubiquinol-8  (cytosol)

222. Taurodeoxycholate amidohydrolase (rxn03095), EC 3.5.1.24
   H2O + Taurodeoxycholate <-> Taurine + Deoxycholate  (cytosol)

223. 1-(1-Alkenyl)-sn-glycero-3-phosphocholine acylhydrolase (rxn03102), EC 3.1.1.5
   H2O + 1-Alkenylglycerophosphocholine -> H+ + Glycerophosphocholine + Alkenate  (cytosol)

224. GDP-L-fucose:beta-D-galactosyl-N-acetyl-D-glucosaminyl-R (rxn03132), EC 2.4.1.65
   GDP-L-fucose + 1,3-beta-D-Galactosyl-N-acetyl-D-glucosaminyl-R <-> GDP + 1,3-beta-D-Galactosyl-(alpha-1,4-L-fucosyl)-N-acetyl-D-glucosaminyl- R  (cytosol)

225. ATP:L-methione S-adenosyltransferase (rxn03264), EC 2.5.1.6
   H2O + ATP + Selenomethionine <-> Phosphate + PPi + Se-Adenosylselenomethionine  (cytosol)

226. dTDP-6-deoxy-L-mannose:NADP+ 4-oxidoreductase (rxn03269), EC 1.1.1.133
   NADPH + H+ + GDP-4-oxo-L-rhamnose -> NADP + GDP-L-rhamnose  (cytosol)

227. rxn03282, EC 1.1.1.1
   NAD + 5beta-Cholestane-3alpha,7alpha,26-triol <-> NADH + H+ + 3alpha,7alpha-Dihydroxy-5beta-cholestan-26-al  (cytosol)

228. 3alpha,7alpha-Dihydroxy-5beta-cholestan-26-al:NAD+ oxidoreductase (rxn03106), EC 1.2.1.3
   H2O + NAD + 3alpha,7alpha-Dihydroxy-5beta-cholestan-26-al -> NADH + 2 H+ + 3alpha,7alpha-Dihydroxy-5beta-cholestanate  (cytosol)

229. Undecaprenyl-diphospho-N-acetylmuramoyl-(N-acetylglucosamine)- (rxn03409), EC 6.3.1.2
   ATP + NH3 + Undecaprenyl-diphospho-N-acetylmuramoyl--N-acetylglucosamine-L-ala-D-glu-meso-2-6-diaminopimeloyl-D-ala-D-ala -> ADP + Phosphate + H+ + Undecaprenyl-diphospho-N-acetylmuramoyl-(N-acetylglucosamine)-L-alanyl-D-glutaminyl-meso-2,6-diaminopimeloyl-D-alanyl-D-alanine  (cytosol)

230. Gal-beta1->3GalNAc-beta1->4Gal-beta1->4Glc-beta1->1'Cer (rxn03462), EC 3.2.1.23
   H2O + GA1 -> Galactose + GA2  (cytosol)

231. beta-D-Galactosyl-1,4-beta-D-glucosylceramide (rxn02495), EC 3.2.1.52
   H2O + GA2 -> N-Acetyl-D-chondrosamine + LacCer  (cytosol)

232. Acylneuraminyl hydrolase (rxn03465), EC 3.2.1.18
   H2O + GQ1 -> Neu5Ac + GT1b  (cytosol)

233. rxn03467, EC 3.2.1.18
   H2O + GT1b -> Neu5Ac + GD1b  (cytosol)

234. rxn03548, EC 1.1.1.1
   trans-3-Chloro-2-propene-1-ol -> 2 H+ + 3-Chloroallyl aldehyde  (cytosol)

235. ADPglucose:sn-glycerol-3-phosphate 2-beta-D-glucosyltransferase (rxn03553), EC 1.2.1.3
   H2O + 3-Chloroallyl aldehyde -> 3 H+ + cis-3-Chloroacrylic acid  (cytosol)

236. rxn03549, EC 1.1.1.1
   cis-3-Chloro-2-propene-1-ol -> 2 H+ + 3-Chloroallyl aldehyde  (cytosol)

237. 2-Hydroxy-5-methyl-cis,cis-muconic semialdehyde formylhydrolase (rxn03608), EC 3.7.1.9
   H2O + 2-Hydroxy-5-methyl-cis,cis-muconic semialdehyde -> Formate + H+ + 2-Oxohex-trans-4-enoate  (cytosol)

238. Formyl-L-methionyl peptide amidohydrolase (rxn06947), EC 3.5.1.88
   H2O + Formyl-L-methionyl peptide <-> Formate + H+ + Methionyl peptide  (cytosol)

239. beta-D-Galactopyranosyl-(13)-N-acetyl-D-hexosamine:phosphate (rxn03634), EC 2.4.1.211
   Phosphate + H+ + Lacto-N-biose <-> N-Acetyl-D-glucosamine + D-Galactose 1-phosphate  (cytosol)

240. ATP:N-acetyl-D-glucosamine 1-phosphotransferase (rxn13990), EC 2.7.1.162
   ATP + N-Acetyl-D-glucosamine <-> ADP + N-Acetyl-D-glucosamine1-phosphate  (cytosol)

241. N-acetyl-D-glucosamine 1-phosphatase (periplasm) (rxn08038), EC 3.1.3.10
   H2O + N-Acetyl-D-glucosamine1-phosphate -> Phosphate + H+ + N-Acetyl-D-glucosamine  (cytosol)

242. D-galactose 1-phosphatase (rxn08571), EC 3.1.3.10
   H2O + D-Galactose 1-phosphate -> Phosphate + H+ + Galactose  (cytosol)

243. ATP:5-dehydro-2-deoxy-D-gluconate 6-phosphotransferase (rxn03932), EC 2.7.1.92
   ATP + DKH <-> ADP + DKHP  (cytosol)

244. (R)-2-Hydroxyacid:NADP+ oxidoreductase (rxn03964), EC 1.1.1.272
   NADP + (S)-3-Sulfolactate <-> NADPH + H+ + 3-Sulfopyruvate  (cytosol)

245. S-adenosyl-L-methionine:(E)-prop-1-ene-1,2,3-tricarboxylate (rxn04016), EC 2.1.1.144
   S-Adenosyl-L-methionine + trans-Aconitate -> S-Adenosyl-homocysteine + (E)-3-(Methoxycarbonyl)pent-2-enedioate  (cytosol)

246. L-iditol:NAD+ 2-oxidoreductase (rxn04943), EC 1.1.1.14
   NADH + H+ + L-Sorbose -> NAD + L-Iditol  (cytosol)

247. CoA:NADP+ oxidoreductase (rxn04960), EC 1.8.1.14
   NADPH + H+ + CoA-disulfide -> NADP + 2 CoA  (cytosol)

248. di-trans,poly-cis-decaprenyl-diphosphate:isopentenyl-diphosphate (rxn05030), EC 2.5.1.31
   Isopentenyldiphosphate + all trans Decaprenyl diphosphate -> PPi + Bactoprenyl diphosphate  (cytosol)

249. murein polymerizing transglycosylase 2 (three linked units) (rxn08958)
   Undecaprenyl-diphospho-N-acetylmuramoyl--N-acetylglucosamine-L-ala-D-glu-meso-2-6-diaminopimeloyl-D-ala-D-ala + two linked disacharide pentapeptide murein units (uncrosslinked, middle of chain) <-> Bactoprenyl diphosphate + three linked disacharide pentapeptide murein units (uncrosslinked, middle of chain)  (cytosol)

250. murein crosslinking transpeptidase 1A:(A2pm->D-ala) (periplasm) (rxn08889)
   three linked disacharide pentapeptide murein units (uncrosslinked, middle of chain) <-> 2 D-Alanine + three disacharide linked murein units (pentapeptide crosslinked tetrapeptide (A2pm->D-ala) tetrapeptide corsslinked tetrapeptide (A2pm->D-ala)) (middle of chain)  (cytosol)

251. murein D,D-carboxypeptidase (murein5px4p) (periplasm) (rxn08890), EC 3.4.16.4
   H2O + two disacharide linked murein units, pentapeptide crosslinked tetrapeptide (A2pm->D-ala) (middle of chain) <-> D-Alanine + two disacharide linked murein units, tetrapeptide corsslinked tetrapeptide (A2pm->D-ala) (middle of chain)  (cytosol)

252. murein D,D-carboxypeptidase (murein5px4px4p) (periplasm) (rxn08891), EC 3.4.16.4
   H2O + three disacharide linked murein units (pentapeptide crosslinked tetrapeptide (A2pm->D-ala) tetrapeptide corsslinked tetrapeptide (A2pm->D-ala)) (middle of chain) <-> D-Alanine + three disacharide linked murein units (tetrapeptide crosslinked tetrapeptide (A2pm->D-ala) & tetrapeptide corsslinked tetrapeptide (A2pm->D-ala)) (middle of chain)  (cytosol)

253. murein D,D-carboxypeptidase (murein5p5p) (periplasm) (rxn08892), EC 3.4.16.4
   H2O + two linked disacharide pentapeptide murein units (uncrosslinked, middle of chain) <-> D-Alanine + two linked disacharide pentapeptide and tetrapeptide murein units (uncrosslinked, middle of chain)  (cytosol)

254. murein D,D-carboxypeptidase (murein5p4p) (periplasm) (rxn08893), EC 3.4.16.4
   H2O + two linked disacharide pentapeptide and tetrapeptide murein units (uncrosslinked, middle of chain) <-> D-Alanine + two linked disacharide tetrapeptide murein units (uncrosslinked, middle of chain)  (cytosol)

255. murein D,D-carboxypeptidase (murein5p3p) (periplasm) (rxn08894), EC 3.4.16.4
   H2O + two linked disacharide pentapeptide and tripeptide murein units (uncrosslinked, middle of chain) <-> D-Alanine + two linked disacharide tetrapeptide and tripeptide murein units (uncrosslinked, middle of chain)  (cytosol)

256. murein L,D-carboxypeptidase (murein4p4p) (periplasm) (rxn08927), EC 3.4.17.13
   H2O + two linked disacharide tetrapeptide murein units (uncrosslinked, middle of chain) <-> D-Alanine + two linked disacharide tetrapeptide and tripeptide murein units (uncrosslinked, middle of chain)  (cytosol)

257. murein L,D-carboxypeptidase (murein4p3p) (periplasm) (rxn08929), EC 3.4.17.13
   H2O + two linked disacharide tetrapeptide and tripeptide murein units (uncrosslinked, middle of chain) <-> D-Alanine + two linked disacharide tripeptide murein units (uncrosslinked, middle of chain)  (cytosol)

258. murein D,D-endopeptidase (murein5px4p) (periplasm) (rxn08897)
   H2O + two disacharide linked murein units, pentapeptide crosslinked tetrapeptide (A2pm->D-ala) (middle of chain) <-> two linked disacharide pentapeptide and tetrapeptide murein units (uncrosslinked, middle of chain)  (cytosol)

259. 5'-ribonucleotide phosphohydrolase (rxn05050), EC 3.1.3.5
   H2O + 5'-Ribonucleotide -> Phosphate + H+ + Ribonucleoside  (cytosol)

260. FACOAL140(ISO) (rxn05247), EC 6.2.1.3
   ATP + CoA + H+ + fa1 -> PPi + AMP + fa1coa  (cytosol)

261. FACOAL150(anteiso) (rxn05248), EC 6.2.1.3
   ATP + CoA + H+ + fa4 -> PPi + AMP + fa4coa  (cytosol)

262. FACOAL150(ISO) (rxn05249), EC 6.2.1.3
   ATP + CoA + H+ + fa3 -> PPi + AMP + fa3coa  (cytosol)

263. FACOAL160(ISO) (rxn05250), EC 6.2.1.3
   ATP + CoA + H+ + fa6 -> PPi + AMP + fa6coa  (cytosol)

264. FACOAL170(anteiso) (rxn05251), EC 6.2.1.3
   ATP + CoA + H+ + fa12 -> PPi + AMP + fa12coa  (cytosol)

265. FACOAL170(ISO) (rxn05252), EC 6.2.1.3
   ATP + CoA + H+ + fa11 -> PPi + AMP + fa11coa  (cytosol)

266. Chloride:hydrogen-peroxide oxidoreductase (rxn05762), EC 1.11.1.10
   H2O2 + 2 Cl- + 2 RH <-> 2 H2O + 2 RCl  (cytosol)

267. chloride:hydrogen-peroxide oxidoreductase (rxn13963), EC 1.11.1.10
   H2O2 + Cl- + RH <-> 2 H2O + RCl  (cytosol)

268. Acyl phosphate phosphohydrolase (rxn05854), EC 3.6.1.7
   H2O + Acyl phosphate -> Phosphate + Carboxylic acid + 2 H+  (cytosol)

269. 3-Acylpyruvate acylhydrolase (rxn05856), EC 3.7.1.5
   H2O + 3-Acylpyruvate -> Pyruvate + Carboxylic acid + H+  (cytosol)

270. Secondary_alcohol:NAD+ oxidoreductase (rxn05872), EC 1.1.1.1
   NADH + H+ + Ketone -> NAD + Secondary alcohol  (cytosol)

271. Orthophosphoric-monoester phosphohydrolase (alkaline optimum) (rxn05874), EC 3.1.3.1, 3.1.3.2
   H2O + Phosphate monoester -> Phosphate + Alcohol + H+  (cytosol)

272. Dethiobiotin:sulfur sulfurtransferase (rxn05927), EC 2.8.1.6
   2 S-Adenosyl-L-methionine + S + Dethiobiotin -> 2 L-Methionine + BIOT + 2 5'-Deoxyadenosine  (cytosol)

273. L-Histidinal:NAD+ oxidoreductase (rxn05934), EC 1.1.1.23
   2 NADH + H+ + L-Histidine -> H2O + 2 NAD + L-Histidinal  (cytosol)

274. Ferredoxin:NADP+ oxidoreductase (rxn05937), EC 1.18.1.2
   NADP + H+ + Reducedferredoxin <-> NADPH + Oxidizedferredoxin  (cytosol)

275. 2-oxoglutarate synthase (rev) (rxn05939), EC 1.2.7.3
   CO2 + H+ + Succinyl-CoA + Reducedferredoxin <-> CoA + 2-Oxoglutarate + Oxidizedferredoxin  (cytosol)

276. dTDP-4-acetamido-4,6-dideoxy-D-glucose:2-oxoglutarate (rxn01998), EC 2.6.1.33
   CoA + 2-Oxoglutarate + H+ + dTDP-4-acetamido-4,6-dideoxy-D-glucose <-> Acetyl-CoA + L-Glutamate + dTDP-4-oxo-6-deoxy-D-glucose  (cytosol)

277. Acetyl-CoA:maltose O-acetyltransferase (rxn01133), EC 2.3.1.79
   Acetyl-CoA + Maltose -> CoA + Acetyl-maltose  (cytosol)

278. Acyl-CoA:beta-D-galactoside 6-acetyltransferase (rxn06190), EC 2.3.1.18
   Acetyl-CoA + beta-D-Galactoside -> CoA + 6-Acetyl-beta-D-galactoside  (cytosol)

279. Spermidine acetyltransferase (N8) (rxn09265), EC 2.3.1.57
   Acetyl-CoA + Spermidine -> CoA + H+ + N8-Acetylspermidine  (cytosol)

280. Spermidine acetyltransferase (spermine) (rxn09949), EC 2.3.1.57
   2 Acetyl-CoA + Spermine -> 2 CoA + 2 H+ + N1,N12-Diacetylspermine  (cytosol)

281. acetyl-CoA:phosphinothricin N-acetyltransferase (rxn14279), EC 2.3.1.183
   Acetyl-CoA + Phosphinothricin <-> CoA + N-Acetylphinothricin  (cytosol)

282. 10-Formyltetrahydrofolate:L-glutamate ligase (ADP-forming) (rxn01210), EC 6.3.2.12, 6.3.2.17
   ATP + L-Glutamate + 10-Formyltetrahydrofolate -> ADP + Phosphate + H+ + 10-Formyl-THF-L-glutamate  (cytosol)

283. 10-Formyltetrahydrofolyl L-glutamate:L-glutamate gamma-ligase (rxn06882), EC 6.3.2.17
   ATP + L-Glutamate + 10-Formyl-THF-L-glutamate -> ADP + Phosphate + H+ + 10-Formyl-THF-polyglutamate  (cytosol)

284. 4-Hydroxy-L-glutamate:2-oxoglutarate aminotransferase (rxn02339), EC 2.6.1.23, 2.6.1.1
   2-Oxoglutarate + 4-Hydroxy-L-glutamate <-> L-Glutamate + 4-Hydroxy-2-oxoglutarate  (cytosol)

285. Oxalosuccinate:NADP+ oxidoreductase (decarboxylating) (rxn05794), EC 1.1.1.42
   NADPH + CO2 + 2-Oxoglutarate -> NADP + 2 H+ + Oxalosuccinate  (cytosol)

286. rxn11732, EC 1.1.1.95
   NADH + 2-Oxoglutarate + H+ -> NAD + 2-Hydroxyglutarate  (cytosol)

287. 2-Lysophosphatidylcholine acylhydrolase (rxn05962), EC 3.1.1.5
   2 H2O + Lecithin -> 2 Carboxylic acid + 2 H+ + Glycerophosphocholine  (cytosol)

288. (S)-2-Hydroxy-acid:oxygen 2-oxidoreductase (rxn05979), EC 1.1.3.15
   O2 + (S)-2-Hydroxyacid -> H2O2 + 2-Oxo acid  (cytosol)

289. rxn05778, EC 1.4.1.1, 1.4.1.2, 1.4.1.3, 1.4.1.4, 1.4.1.5, 1.4.1.7, 1.4.1.8, 1.4.1.9, 1.4.1.10, 1.4.1.12, 1.4.1.15, 1.4.1.19, 1.4.1.20
   NADH + NH3 + 2-Oxo acid -> H2O + NAD + alpha-Amino acid  (cytosol)

290. rxn05779, EC 1.4.1.1, 1.4.1.2, 1.4.1.3, 1.4.1.4, 1.4.1.5, 1.4.1.7, 1.4.1.8, 1.4.1.9, 1.4.1.10, 1.4.1.12, 1.4.1.15, 1.4.1.19, 1.4.1.20
   NADPH + NH3 + 2-Oxo acid -> H2O + NADP + alpha-Amino acid  (cytosol)

291. triacylglycerol acylhydrolase (rxn05990), EC 3.1.1.3, 3.1.1.34, 3.1.1.79
   H2O + Triglyceride -> Carboxylic acid + H+ + 1,2-Diacyl-sn-glycerol  (cytosol)

292. 1,2-Diacyl-sn-glycerol acylhydrolase (rxn06218), EC 3.1.1.3
   H2O + 1,2-Diacyl-sn-glycerol -> Carboxylic acid + H+ + 2-Glyceride  (cytosol)

293. acyl-[acyl-carrier-protein]:NAD+ oxidoreductase (rxn05994), EC 1.3.1.9
   NADH + H+ + trans-2,3-Dehydroacyl-[acyl-carrier protein] -> NAD + Acyl-[acyl-carrier protein]  (cytosol)

294. RCH2NH2:oxygen oxidoreductase(deaminating)(flavin-containing) (rxn06056), EC 1.4.3.4, 1.4.3.6, 1.4.3.21
   H2O + O2 + H+ + RCH2NH2 -> NH3 + H2O2 + RCHO  (cytosol)

295. Aldehyde:NAD+ oxidoreductase (rxn05853), EC 1.2.1.3
   H2O + NAD + RCHO -> NADH + Carboxylic acid + 2 H+  (cytosol)

296. NADH:ubiquinone oxidoreductase (rxn06108), EC 1.6.5.3
   NADH + H+ + Q -> NAD + QH2  (cytosol)

297. 1-Haloalkane halidohydrolase (rxn06155), EC 3.8.1.5
   H2O + 1-Haloalkane <-> H+ + 1-Alcohol + Halide  (cytosol)

298. (S)-2-haloacid halidohydrolase (rxn06500), EC 3.8.1.2, 3.8.1.10
   H2O + (S)-2-Haloacid <-> 2 H+ + Halide + (R)-2-Hydroxyacid  (cytosol)

299. Protein-tyrosine-phosphate phosphohydrolase (rxn06182), EC 3.1.3.48
   H2O + Protein tyrosine phosphate -> Phosphate + H+ + Protein tyrosine  (cytosol)

300. Protein glutamine amidohydrolase (rxn06194), EC 3.5.1.44
   H2O + Protein glutamine -> NH3 + Protein glutamate  (cytosol)

301. UDP-N-acetyl-D-glucosamine:phosphatidylinositol (rxn06209), EC 2.4.1.198
   UDP-N-acetylglucosamine + 1-Phosphatidyl-myo-inositol <-> UDP + N-Acetyl-D-glucosaminylphosphatidylinositol  (cytosol)

302. rxn06285, EC 2.1.1.72
   S-Adenosyl-L-methionine + DNA adenine -> S-Adenosyl-homocysteine + H+ + DNA 6-methylaminopurine  (cytosol)

303. S-Adenosyl-L-methionine:DNA-cytosine N-methyltransferase (rxn06293), EC 2.1.1.113
   S-Adenosyl-L-methionine + DNA cytosine -> S-Adenosyl-homocysteine + H+ + DNA N4-methylcytosine  (cytosol)

304. tRNA-uridine uracilmutase (rxn06298), EC 5.4.99.12
   tRNA uridine -> tRNA pseudouridine  (cytosol)

305. alpha-L-fucoside fucohydrolase (rxn06328), EC 3.2.1.51
   H2O + alpha-L-Fucoside -> Alcohol + L-Fucose  (cytosol)

306. S-Adenosyl-L-methionine:unsaturated-phospholipid methyltransferase (rxn06373), EC 2.1.1.79
   S-Adenosyl-L-methionine + Phospholipid olefinic fatty acid -> S-Adenosyl-homocysteine + H+ + Phospholipid cyclopropane fatty acid  (cytosol)

307. ATP:[L-glutamate:ammonia ligase (ADP-forming)] adenylyltransferase (rxn06390), EC 2.7.7.42
   ATP + [L-Glutamate:ammonia ligase (ADP-forming)] -> PPi + Adenylyl-[L-glutamate:ammonia ligase (ADP-forming)]  (cytosol)

308. rxn06394, EC 3.2.1.18
   H2O + GM3 -> Neu5Ac + LacCer  (cytosol)

309. GDP-L-fucose:1,4-beta-D-galactosyl-N-acetyl-D-glucosaminyl-R (rxn06400), EC 2.4.1.152
   GDP-L-fucose + 1,4-beta-Galactosyl-N-acetyl-D-glucosaminyl-R <-> GDP + 1,4-beta-D-Galactosyl-(alpha-1,3-L-fucosyl)-N-acetyl-D-glucosaminyl- R  (cytosol)

310. Hydrogen selenide:NADP+ oxidoreductase (rxn06418), EC 1.8.1.2
   3 NADP + 9 H+ + Selenite -> 3 H2O + 3 NADPH + Selenide  (cytosol)

311. tRNA-guanine:queuine tRNA-ribosyltransferase (rxn06485), EC 2.4.2.29
   Base Q + tRNA guanine -> H+ + Guanine + tRNA queuine  (cytosol)

312. Monoamide of a dicarboxylic acid amidohydrolase (rxn06489), EC 3.5.1.3
   H2O + Monoamide of a dicarboxylic acid -> NH3 + Dicarboxylate  (cytosol)

313. GDP-L-fucose:beta-D-galactosyl-R 2-fucosyltransferase (rxn06581), EC 2.4.1.69
   GDP-L-fucose + beta-D-Galactosyl-R <-> GDP + alpha-L-Fucosyl-1,2-beta-D-galactosyl-R  (cytosol)

314. S-(2-Hydroxyacyl)glutathione hydrolase (rxn06584), EC 3.1.2.6
   H2O + S-(2-Hydroxyacyl)glutathione -> GSH + 2-Hydroxy carboxylate  (cytosol)

315. arsenate reductase (rxn08171), EC 1.20.4.1
   2 GSH + 2 H+ + Arsenate <-> H2O + Oxidized glutathione + Arsenite  (cytosol)

316. glutathione:NAD+ oxidoreductase (rxn00070), EC 1.8.1.7
   NADH + H+ + Oxidized glutathione -> NAD + 2 GSH  (cytosol)

317. Aminoacyl-tRNA aminoacylhydrolase (rxn06624), EC 3.1.1.29
   H2O + N-Substituted aminoacyl-tRNA -> H+ + tRNA + N-Substituted amino acid  (cytosol)

318. biotin-carboxyl-carrier-protein:carbon-dioxide ligase (ADP-forming) (rxn06672), EC 6.3.4.14
   ATP + H2CO3 + Holo-[carboxylase] <-> ADP + Phosphate + H+ + Carboxybiotin-carboxyl-carrier protein  (cytosol)

319. Digalactosyl-diacylglycerol galactohydrolase (rxn06701), EC 3.2.1.22
   H2O + DGDG -> Galactose + MGDG  (cytosol)

320. rxn06760, EC 3.2.1.18
   H2O + GD1a -> Neu5Ac + GM1  (cytosol)

321. D-Galactosyl-N-acetyl-D-galactosaminyl-(N-acetylneuraminyl)-D- (rxn06751), EC 3.2.1.23
   H2O + GM1 -> Galactose + GM2  (cytosol)

322. rxn06752, EC 3.2.1.18
   H2O + GM2 -> Neu5Ac + GA2  (cytosol)

323. Cyanoglycoside glucohydrolase (rxn06823), EC 3.2.1.21
   H2O + Cyanoglycoside -> D-Glucose + Cyanohydrin  (cytosol)

324. rxn06889, EC 1.1.1.1
   cis-3-Chloro-2-propene-1-ol -> 2 H+ + cis-3-Chloroallyl aldehyde  (cytosol)

325. rubredoxin:superoxide oxidoreductase (rxn06958), EC 1.15.1.2
   2 H+ + O2- + Reduced rubredoxin <-> H2O2 + Oxidized rubredoxin  (cytosol)

326. rxn07056, EC 3.5.1.1, 3.5.1.2, 3.5.1.3, 3.5.1.4, 3.5.1.5, 3.5.1.6, 3.5.1.12, 3.5.1.19, 3.5.1.20, 3.5.1.29, 3.5.1.30, 3.5.1.35, 3.5.1.38, 3.5.1.42, 3.5.1.43, 3.5.1.44
   H2O + Amide -> NH3 + Carboxylic acid  (cytosol)

327. rxn07059, EC 3.5.3.5, 3.5.3.6, 3.5.3.9, 3.5.3.12, 3.5.3.13
   NH3 + Amide -> H2O + H+ + Amidines  (cytosol)

328. 3-(indol-3-yl)pyruvate:ferredoxin oxidoreductase (rxn07193), EC 1.2.7.8
   CO2 + H+ + S-2-(Indol-3-yl)acetyl-CoA + Reducedferredoxin -> CoA + Indolepyruvate + Oxidizedferredoxin  (cytosol)

329. NADH:quinone oxidoreductase (rxn07251), EC 1.6.5.2
   NADH + H+ + Chinone -> NAD + Quinol  (cytosol)

330. (9S,10S)-10-hydroxy-9-(phosphonooxy)octadecanoate phosphohydrolase (rxn07413), EC 3.1.3.76
   H2O + (9S,10S)-10-Hydroxy-9-(phosphonooxy)octadecanoate -> Phosphate + H+ + (9S,10S)-9,10-Dihydroxyoctadecanoate  (cytosol)

331. myo-inositol-hexakisphosphate 5-phosphohydrolase (rxn07414), EC 3.1.3.62, 3.1.3.72
   H2O + Phytate -> Phosphate + H+ + myo-Inositol 1,2,3,4,6-pentakisphosphate  (cytosol)

332. myo-inositol-hexakisphosphate 5-phosphohydrolase (rxn07415), EC 3.1.3.62
   H2O + Phytate -> Phosphate + H+ + myo-Inositol pentakisphosphate  (cytosol)

333. FAD AMP-lyase (cyclic-FMN-forming) (rxn07452), EC 4.6.1.15
   AMP + Riboflavin cyclic-4',5'-phosphate -> FAD  (cytosol)